One subsystem of Model Exported from COBRA Toolbox (emilpaulitz/PCM), a genome-scale metabolic model of an organism or community that the file does not name: 4 reactions and 7 genes.

reaction | equation | compartment | EC | gene rule | PMID
Phosphoglucomutase | beta-D-glucose 6-phosphate ⇌ Glucose 1-phosphate | chloroplast | 5.4.2.2 | EPI10_026529 or lcl_SMMG02000007.1_prot_KAA3466022.1_2156 or lcl_SMMG02000008.1_prot_KAA3463447.1_1430 or lcl_SMMG02000009.1_prot_KAA3459805.1_164 | -
alpha-D-glucose 1,6-phosphomutase | 2 H+, proton + Glucose 1-phosphate ⇌ D-Glucose 6-phosphate | chloroplast | 5.4.2.2 | EPI10_026529 or lcl_SMMG02000009.1_prot_KAA3459805.1_164 | -
dTDP-4-dehydro-6-deoxy-alpha-D-glucose 3,5-epimerase; | dTDP-4-oxo-6-deoxy-D-glucose → dTDP-4-dehydro-beta-L-rhamnose | chloroplast | 5.1.3.13 | Potri.001G112000 or Potri.003G120000 or Potri.018G008800 | -
dTDP-beta-L-rhamnose:NADP+ 4-oxidoreductase; | NADPH + H+, proton + dTDP-4-dehydro-beta-L-rhamnose → NADP+ + dTDP-L-rhamnose | chloroplast | 1.1.1.133 | Potri.001G112000 or Potri.003G120000 or Potri.018G008800 | -

Subsystem: MetaCyc:dTDP-beta-L-rhamnose biosynthesis